Cardiolipin Biosynthesis CL(8:0/i-12:0/i-13:0/i-22:0) (SMP0374966)

Organism: Homo sapiens
Category: Metabolite Pathway / Metabolic

Reactions among these elements:
1. Dihydroxyacetone phosphate + NADH => Glycerol 3-phosphate + NAD; catalyst: Glycerol-3-phosphate dehydrogenase [NAD(+)], cytoplasmic (GPD1)
2. Octanoyl-CoA + Glycerol 3-phosphate => Coenzyme A + LysoPA(8:0/0:0); catalyst: Glycerol-3-phosphate acyltransferase (GPAM)
3. LysoPA(8:0/0:0) + Isododecanoyl-CoA => Coenzyme A + PA(8:0/i-12:0); catalyst: 1-Acyl-sn-glycerol-3-phosphate acyltransferase epsilon

Proteins:
Glycerol-3-phosphate dehydrogenase [NAD(+)], cytoplasmic (GPD1, P21695); 1-Acyl-sn-glycerol-3-phosphate acyltransferase epsilon (AGPAT5, Q9NUQ2); Phosphatidate cytidylyltransferase 2 (CDS2, O95674); CDP-diacylglycerol--glycerol-3-phosphate 3-phosphatidyltransferase, mitochondrial (PGS1, Q32NB8); Phosphatidylglycerophosphatase and protein-tyrosine phosphatase 1 (PTPMT1, Q8WUK0); Cardiolipin synthase (CRLS1, Q9UJA2); Glycerol-3-phosphate acyltransferase

Genes in the diagram:
GPAM

Metabolites:
CDP-DG(i-13:0/i-22:0); Coenzyme A; Cytidine monophosphate; Cytidine triphosphate; Dihydroxyacetone phosphate; Glycerol 3-phosphate; Hydrogen Ion; Isododecanoyl-CoA; LysoPA(8:0/0:0); NAD; NADH; Octanoyl-CoA; PA(8:0/i-12:0); PG(16:0/16:0); Phosphate; Pyrophosphate; Water

Summary:
Cardiolipin (CL) is an important component of the inner mitochondrial membrane where it constitutes about 20% of the total lipid composition. It is essential for the optimal function of numerous enzymes that are involved in mitochondrial energy metabolism (Wikipedia). Cardiolipin biosynthesis occurs mainly in the mitochondria, but there also exists an alternative synthesis route for CDP-diacylglycerol that takes place in the endoplasmic reticulum. This second route may supplement this pathway. All membrane-localized enzymes are coloured dark green in the image. First, dihydroxyacetone phosphate (or glycerone phosphate) from glycolysis is used by the cytosolic enzyme glycerol-3-phosphate dehydrogenase [NAD(+)] to synthesize sn-glycerol 3-phosphate. Second, the mitochondrial outer membrane enzyme glycerol-3-phosphate acyltransferase esterifies an acyl-group to the sn-1 position of sn-glycerol 3-phosphate to form 1-acyl-sn-glycerol 3-phosphate (lysophosphatidic acid or LPA). Third, the enzyme 1-acyl-sn-glycerol-3-phosphate acyltransferase converts LPA into phosphatidic acid (PA or 1,2-diacyl-sn-glycerol 3-phosphate) by esterifying an acyl-group to the sn-2 position of the glycerol backbone. PA is then transferred to the inner mitochondrial membrane to continue cardiolipin synthesis. Fourth, magnesium-dependent phosphatidate cytidylyltransferase catalyzes the conversion of PA into CDP-diacylglycerol. Fifth, CDP-diacylglycerol--glycerol-3-phosphate 3-phosphatidyltransferase synthesizes phosphatidylglycerophosphate (PGP). Sixth, phosphatidylglycerophosphatase and protein-tyrosine phosphatase dephosphorylates PGP to form phosphatidylglycerol (PG). Last, cardiolipin synthase catalyzes the synthesis of cardiolipin by transferring a phosphatidyl group from a second CDP-diacylglycerol to PG. It requires a divalent metal cation cofactor.

References:
PMID 16678169, PMID 21173190, PMID 22409430, PMID 16460752, PMID 24549054, PMID 7772607, PMID 14702039, PMID 17974005